model_5_8 (marichards/methanococcus): Exchange and demand reactions
Organism: an organism or community that the file does not name
44 reactions.

Boundary reactions, extracellular space, both ways: Mg; Phosphate; H; K; Nitrate; Na; BET; Fe2; Cl-; Cytosine; Sulfate; Uracil; Co2; Thiamin; Urea; fe3; H2O; CO2; Zn2; ddca; Nicotinamide_ribonucleotide; Folate; Cu2; Spermine; Mn2; Ca2; Dephospho-CoA; octadecenoate; Cobinamide; Oxidized_glutathione; NH3.
Boundary reactions, extracellular space, leaves the system: L-Proline; Taurine; HYXN; Formate; Menaquinone_7; Octadecanoate (n-C18:0); Myristic_acid.
Boundary reactions, extracellular space, closed by default: L-Glutamine; O2.
Boundary reactions, cytosol, both ways: glycogenn-1.
Boundary reactions, cytosol, leaves the system: Biomass; EX_Methane.
Boundary reactions, cytosol, enters the system: H2.